A KEGG organism pathway
Organism: Helicobacter pylori SouthAfrica7 (Prokaryotes > Bacteria > Campylobacterota > Helicobacter)
Derived from the reference map by orthology, which does not show that the pathway is active here.

Reaction sequence 1
Step 1: Acetyl-CoA <=> Acetyl phosphate. Acetyl-CoA + Orthophosphate <=> CoA + Acetyl phosphate (R00230, EC 2.3.1.8). Catalysed by phosphate acetyltransferase: HPSA_04390.
Step 2: Acetyl phosphate <=> Acetate. ATP + Acetate <=> ADP + Acetyl phosphate (R00315, EC 2.7.2.1). Catalysed by acetate kinase: HPSA_04385.

Further reactions
  Taurine => 5-L-Glutamyl-taurine. (5-L-Glutamyl)-peptide + Taurine <=> Peptide + 5-L-Glutamyl-taurine (R01687, EC 2.3.2.2). Catalysed by gamma-glutamyltranspeptidase / glutathione hydrolase: HPSA_05440.
  L-Alanine <=> Pyruvate. L-Alanine + NAD+ + H2O <=> Pyruvate + Ammonia + NADH + H+ (R00396, EC 1.4.1.1). Catalysed by alanine dehydrogenase: HPSA_07375.

This pathway is Taurine and hypotaurine metabolism - Helicobacter pylori SouthAfrica7.
KEGG pathway hes00430
Class: Metabolism > Metabolism of other amino acids

Modules complete in this genome
  Phosphate acetyltransferase-acetate kinase pathway, acetyl-CoA => acetate (M00579)
